One subsystem of AGORA2 Streptococcus parasanguinis ATCC 903, a genome-scale metabolic model of Streptococcus parasanguinis ATCC 903, version 2.01: 11 reactions and 12 genes.

1. 5-Hydroxy-L-Tryptophan Decarboxy-Lyase, EC 4.1.1.28
   5-hydroxy-L-tryptophan + H+ → CO2 + Serotonin  (cytosol)
   Genes: g.3590.peg.1441

2. 5-Hydroxykynurenamine Decarboxy-Lyase, EC 4.1.1.28
   5-hydroxykynurenine + H+ → 5-Hydroxykynurenamine + CO2  (cytosol)
   Genes: g.3590.peg.1441

3. anthranilate synthase, EC 4.1.3.27
   chorismate + L-glutamine → anthranilate + L-glutamate + H+ + Pyruvate  (cytosol)
   Genes: 888048.3.1503_1.peg

4. anthranilate phosphoribosyltransferase, EC 2.4.2.18
   anthranilate + 5-Phospho-alpha-D-ribose 1-diphosphate → Diphosphate + N-(5-Phospho-D-ribosyl)anthranilate  (cytosol)
   Genes: 888048.3.1504_5.peg

5. phosphoribosylanthranilate isomerase, EC 5.3.1.24
   N-(5-Phospho-D-ribosyl)anthranilate ⇌ 1-(2-Carboxyphenylamino)-1-deoxy-D-ribulose 5-phosphate  (cytosol)
   Genes: 888048.3.1506_6.peg

6. indole-3-glycerol-phosphate synthase, EC 4.1.1.48
   1-(2-Carboxyphenylamino)-1-deoxy-D-ribulose 5-phosphate + H+ → C-(3-Indolyl)-glycerol 3-phosphate + CO2 + H2O  (cytosol)
   Genes: 888048.3.1505_9.peg

7. tryptophan synthase (indoleglycerol phosphate), EC 4.2.1.20
   C-(3-Indolyl)-glycerol 3-phosphate + L-serine → Glyceraldehyde 3-phosphate + H2O + L-tryptophan  (cytosol)
   Genes: 888048.3.1507_11.peg or 888048.3.1508_10.peg or 888048.3.323_11.peg

8. L-Tryptophan Decarboxy-Lyase, EC 4.1.1.28
   H+ + L-tryptophan → CO2 + Tryptamine  (cytosol)
   Genes: g.3590.peg.1441

9. tryptophan synthase (indoleglycerol phosphate), EC 4.1.2.8, 4.2.1.20
   C-(3-Indolyl)-glycerol 3-phosphate → Glyceraldehyde 3-phosphate + Indole  (cytosol)
   Genes: 888048.3.peg.1507 or 888048.3.peg.1508 or 888048.3.peg.323

10. tryptophan synthase (indole), EC 4.2.1.122, 4.2.1.20
   Indole + L-serine → H2O + L-tryptophan  (cytosol)
   Genes: 888048.3.peg.1507 or 888048.3.peg.1508 or 888048.3.peg.323

11. anthranilate synthase 2, EC 4.1.3.27
   chorismate + Ammonium → anthranilate + H2O + H+ + Pyruvate  (cytosol)
   Genes: 888048.3.peg.1503

Genes: g.3590.peg.1441, 888048.3.1504_5.peg, 888048.3.1503_1.peg, 888048.3.peg.1503, 888048.3.1505_9.peg, 888048.3.1506_6.peg, 888048.3.1507_11.peg, 888048.3.1508_10.peg, 888048.3.323_11.peg, 888048.3.peg.1507, 888048.3.peg.1508, 888048.3.peg.323

Subsystem: Tryptophan metabolism